model (KeitaS/drug): genome-scale metabolic model of Escherichia coli str. K-12 substr. MG1655
File model.xml in the GitHub repository KeitaS/drug.

The model has 2583 reactions, 2135 metabolites and 1366 genes. Metabolites by compartment: cytoplasm 1045, extracellular 648, periplasm 442.

Subsystems (reactions, genes):
- Transport, Inner Membrane: 332, 248
- Exchange and demand reactions: 330, 0
- Transport, Outer Membrane Porin: 270, 7
- Glycerophospholipid Metabolism: 246, 24
- Cofactor and Prosthetic Group Biosynthesis: 219, 179
- Alternate Carbon Metabolism: 195, 178
- Nucleotide Salvage Pathway: 140, 78
- Cell Envelope Biosynthesis: 134, 53
- Inorganic Ion Transport and Metabolism: 112, 82
- Lipopolysaccharide Biosynthesis / Recycling: 71, 56
- Oxidative Phosphorylation: 52, 99
- Transport, Outer Membrane: 46, 24
- Membrane Lipid Metabolism: 41, 15
- Arginine and Proline Metabolism: 40, 41
- Murein Recycling: 38, 29
- Unassigned: 27, 34
- Purine and Pyrimidine Biosynthesis: 25, 22
- Tyrosine, Tryptophan, and Phenylalanine Metabolism: 23, 24
- tRNA Charging: 22, 24
- Glycolysis/Gluconeogenesis: 22, 33
- Threonine and Lysine Metabolism: 19, 20
- Valine, Leucine, and Isoleucine Metabolism: 16, 15
- Methionine Metabolism: 15, 15
- Murein Biosynthesis: 15, 10
- Citric Acid Cycle: 14, 22
- Glycine and Serine Metabolism: 14, 15
- Nitrogen Metabolism: 13, 16
- Cysteine Metabolism: 13, 25
- Pentose Phosphate Pathway: 12, 15
- Pyruvate Metabolism: 10, 39
- Histidine Metabolism: 10, 9
- Methylglyoxal Metabolism: 9, 8
- Alanine and Aspartate Metabolism: 9, 12
- Folate Metabolism: 9, 10
- Anaplerotic Reactions: 8, 10
- Glutamate Metabolism: 6, 11
- Glyoxylate Metabolism: 4, 4
- Reactions with no subsystem: 2, 0

Biomass reaction E. coli biomass objective function (iJO1366) - WT - with 53.95 GAM estimate: 0.002288 Phosphatidylglycerol (dioctadec-11-enoyl, n-C18:1) [cytoplasm] + 0.180021 L-Phenylalanine [cytoplasm] + 0.000223 Protoheme [cytoplasm] + 0.595297 Glycine [cytoplasm] + 0.214798 L-Proline [cytoplasm] + 0.03327 Putrescine [cytoplasm] + 0.000223 Pyridoxal 5'-phosphate [cytoplasm] + 0.000223 Ubiquinol-8 [cytoplasm] + 0.000223 Riboflavin [cytoplasm] + 0.209684 L-Serine [cytoplasm] + 0.154187 Glycogen [cytoplasm] + 0.000223 Siroheme [cytoplasm] + 0.004126 Sulfate [cytoplasm] + 0.006744 Spermidine [cytoplasm] + 9.8e-05 Succinyl-CoA [cytoplasm] + 0.000223 5,6,7,8-Tetrahydrofolate [cytoplasm] + 0.000223 Thiamine diphosphate [cytoplasm] + 0.000223 Reduced glutathione [cytoplasm] + 0.246506 L-Threonine [cytoplasm] + 0.055234 L-Tryptophan [cytoplasm] + 0.133993 L-Tyrosine [cytoplasm] + 5.5e-05 Undecaprenyl diphosphate [cytoplasm] + 0.140101 UTP [cytoplasm] + 0.411184 L-Valine [cytoplasm] + 0.209121 GTP [cytoplasm] + 0.000324 Zinc [cytoplasm] + 0.008151 core oligosaccharide lipid A [extracellular] + 0.002944 cardiolipin (tetrahexadecanoyl, n-C16:0) [periplasm] + 0.00229 cardiolipin (tetrahexadec-9-enoyl, n-C16:1) [periplasm] + 0.00118 cardiolipin (tetraoctadec-11-enoyl, n-C18:1) [periplasm] + 0.001345 two linked disacharide tripeptide murein units (uncrosslinked, middle of chain) [periplasm] + 48.7529 H2O [cytoplasm] + 0.000605 two disacharide linked murein units, tripeptide crosslinked tetrapeptide (A2pm->D-ala) (middle of chain) [periplasm] + 0.005381 two linked disacharide tetrapeptide murein units (uncrosslinked, middle of chain) [periplasm] + 0.005448 two disacharide linked murein units, tetrapeptide corsslinked tetrapeptide (A2pm->D-ala) (middle of chain) [periplasm] + 0.000673 three disacharide linked murein units (tetrapeptide crosslinked tetrapeptide (A2pm->D-ala) & tetrapeptide corsslinked tetrapeptide (A2pm->D-ala)) (middle of chain) [periplasm] + 0.031798 phosphatidylethanolamine (dihexadecanoyl, n-C16:0) [periplasm] + 2.5e-05 [2Fe-2S] iron-sulfur cluster [cytoplasm] + 0.024732 phosphatidylethanolamine (dihexadec-9enoyl, n-C16:1) [periplasm] + 0.001961 Phosphatidylglycerol (dioctadec-11-enoyl, n-C18:1) [periplasm] + 0.000248 [4Fe-4S] iron-sulfur cluster [cytoplasm] + 0.012747 phosphatidylethanolamine (dioctadec-11-enoyl, n-C18:1) [periplasm] + 0.000223 5-Methyltetrahydrofolate [cytoplasm] + 0.004892 Phosphatidylglycerol (dihexadecanoyl, n-C16:0) [periplasm] + 0.000279 Acetyl-CoA [cytoplasm] + 0.003805 Phosphatidylglycerol (dihexadec-9-enoyl, n-C16:1) [periplasm] + 0.000223 Adenosylcobalamin [cytoplasm] + 0.000223 Heme O [cytoplasm] + 0.499149 L-Alanine [cytoplasm] + 0.092056 L-Histidine [cytoplasm] + 0.000223 S-Adenosyl-L-methionine [cytoplasm] + 0.282306 L-Isoleucine [cytoplasm] + 0.28742 L-Arginine [cytoplasm] + 0.234232 L-Asparagine [cytoplasm] + 0.437778 L-Leucine [cytoplasm] + 0.234232 L-Aspartate [cytoplasm] + 3e-06 lipoate (protein bound) [cytoplasm] + 54.12 ATP [cytoplasm] + 0.333448 L-Lysine [cytoplasm] + 0.000116 bis-molybdopterin guanine dinucleotide [cytoplasm] + 3.1e-05 Malonyl-CoA [cytoplasm] + 2e-06 Biotin [cytoplasm] + 0.149336 L-Methionine [cytoplasm] + 0.004952 Calcium [cytoplasm] + 0.008253 magnesium [cytoplasm] + 0.000223 chorismate [cytoplasm] + 0.000223 5,10-Methylenetetrahydrofolate [cytoplasm] + 0.004952 Chloride [cytoplasm] + 0.000658 Mn2+ [cytoplasm] + 0.000168 Coenzyme A [cytoplasm] + 7e-06 Molybdate [cytoplasm] + 2.4e-05 Co2+ [cytoplasm] + 7e-06 molybdopterin cytosine dinucleotide [cytoplasm] + 0.129799 CTP [cytoplasm] + 7e-06 molybdopterin guanine dinucleotide [cytoplasm] + 0.18569 potassium [cytoplasm] + 0.000674 Cu2+ [cytoplasm] + 0.000223 Menaquinol 8 [cytoplasm] + 0.000223 10-Formyltetrahydrofolate [cytoplasm] + 0.088988 L-Cysteine [cytoplasm] + 0.001787 Nicotinamide adenine dinucleotide [cytoplasm] + 0.024805 dATP [cytoplasm] + 4.5e-05 Nicotinamide adenine dinucleotide - reduced [cytoplasm] + 0.025612 dCTP [cytoplasm] + 0.000112 Nicotinamide adenine dinucleotide phosphate [cytoplasm] + 0.025612 dGTP [cytoplasm] + 0.000335 Nicotinamide adenine dinucleotide phosphate - reduced [cytoplasm] + 0.024805 dTTP [cytoplasm] + 0.012379 Ammonium [cytoplasm] + 0.000223 Enterochelin [cytoplasm] + 0.000307 nickel [cytoplasm] + 0.000223 Flavin adenine dinucleotide oxidized [cytoplasm] + 0.012366 phosphatidylethanolamine (dihexadecanoyl, n-C16:0) [cytoplasm] + 0.006388 Fe2+ [cytoplasm] + 0.009618 phosphatidylethanolamine (dihexadec-9enoyl, n-C16:1) [cytoplasm] + 0.007428 Fe3+ [cytoplasm] + 0.004957 phosphatidylethanolamine (dioctadec-11-enoyl, n-C18:1) [cytoplasm] + 0.004439 Phosphatidylglycerol (dihexadec-9-enoyl, n-C16:1) [cytoplasm] + 0.255712 L-Glutamine [cytoplasm] + 0.005707 Phosphatidylglycerol (dihexadecanoyl, n-C16:0) [cytoplasm] + 0.255712 L-Glutamate [cytoplasm] + 0.000223 2-Demethylmenaquinol 8 [cytoplasm] => 53.95 ADP [cytoplasm] + 53.9459 Phosphate [cytoplasm] + 53.95 H+ [cytoplasm] + 0.749831 Diphosphate [cytoplasm]

Biomass reaction E. coli biomass objective function (iJO1366) - core - with 53.95 GAM estimate: 0.185265 L-Phenylalanine [cytoplasm] + 54.1248 ATP [cytoplasm] + 0.000223 Protoheme [cytoplasm] + 0.045946 phosphatidylethanolamine (dihexadecanoyl, n-C16:0) [periplasm] + 0.221055 L-Proline [cytoplasm] + 0.000223 Pyridoxal 5'-phosphate [cytoplasm] + 0.000223 Riboflavin [cytoplasm] + 0.215792 L-Serine [cytoplasm] + 0.000223 Siroheme [cytoplasm] + 0.004338 Sulfate [cytoplasm] + 0.000223 5,6,7,8-Tetrahydrofolate [cytoplasm] + 0.013894 two disacharide linked murein units, pentapeptide crosslinked tetrapeptide (A2pm->D-ala) (middle of chain) [periplasm] + 0.000223 Thiamine diphosphate [cytoplasm] + 2e-06 Biotin [cytoplasm] + 0.253687 L-Threonine [cytoplasm] + 0.056843 L-Tryptophan [cytoplasm] + 0.137896 L-Tyrosine [cytoplasm] + 5.5e-05 Undecaprenyl diphosphate [cytoplasm] + 0.144104 UTP [cytoplasm] + 0.423162 L-Valine [cytoplasm] + 0.000341 Zinc [cytoplasm] + 0.612638 Glycine [cytoplasm] + 2.6e-05 [2Fe-2S] iron-sulfur cluster [cytoplasm] + 0.02106 phosphatidylethanolamine (dihexadec-9enoyl, n-C16:1) [periplasm] + 0.00026 [4Fe-4S] iron-sulfur cluster [cytoplasm] + 0.215096 GTP [cytoplasm] + 48.6015 H2O [cytoplasm] + 0.513689 L-Alanine [cytoplasm] + 0.000576 Coenzyme A [cytoplasm] + 0.000223 S-Adenosyl-L-methionine [cytoplasm] + 0.094738 L-Histidine [cytoplasm] + 0.295792 L-Arginine [cytoplasm] + 0.195193 potassium [cytoplasm] + 0.241055 L-Asparagine [cytoplasm] + 0.241055 L-Aspartate [cytoplasm] + 0.343161 L-Lysine [cytoplasm] + 0.290529 L-Isoleucine [cytoplasm] + 0.019456 KDO(2)-lipid IV(A) [extracellular] + 0.000223 2-Octaprenyl-6-hydroxyphenol [cytoplasm] + 0.153686 L-Methionine [cytoplasm] + 0.005205 Calcium [cytoplasm] + 0.008675 magnesium [cytoplasm] + 0.007808 Fe3+ [cytoplasm] + 0.000223 5,10-Methylenetetrahydrofolate [cytoplasm] + 0.005205 Chloride [cytoplasm] + 0.000691 Mn2+ [cytoplasm] + 7e-06 Molybdate [cytoplasm] + 0.000122 bis-molybdopterin guanine dinucleotide [cytoplasm] + 2.5e-05 Co2+ [cytoplasm] + 0.133508 CTP [cytoplasm] + 0.000709 Cu2+ [cytoplasm] + 0.26316 L-Glutamine [cytoplasm] + 0.09158 L-Cysteine [cytoplasm] + 0.001831 Nicotinamide adenine dinucleotide [cytoplasm] + 0.026166 dATP [cytoplasm] + 0.027017 dCTP [cytoplasm] + 0.000447 Nicotinamide adenine dinucleotide phosphate [cytoplasm] + 0.027017 dGTP [cytoplasm] + 0.026166 dTTP [cytoplasm] + 0.013013 Ammonium [cytoplasm] + 0.450531 L-Leucine [cytoplasm] + 0.000323 nickel [cytoplasm] + 0.26316 L-Glutamate [cytoplasm] + 0.000223 Flavin adenine dinucleotide oxidized [cytoplasm] + 0.017868 phosphatidylethanolamine (dihexadecanoyl, n-C16:0) [cytoplasm] + 0.006715 Fe2+ [cytoplasm] + 0.054154 phosphatidylethanolamine (dihexadec-9enoyl, n-C16:1) [cytoplasm] + 0.000223 10-Formyltetrahydrofolate [cytoplasm] => 53.95 ADP [cytoplasm] + 53.95 H+ [cytoplasm] + 0.773903 Diphosphate [cytoplasm] + 53.9457 Phosphate [cytoplasm]